Nicotinate and nicotinamide metabolism in Enterococcus gallinarum
Subsystem of 1353.8 (emmamglass/PATHGENN), a genome-scale metabolic model of Enterococcus gallinarum. It holds 15 reactions and 18 genes.
The model file names no subsystems; reactions are grouped by the subsystem or pathway that their identifiers have in BiGG, VMH, KEGG or MetaCyc, so a group may be only a fragment of its pathway.
Gene identifiers with a prefix, such as ega:AL523_11195, appear to be sequence matches in KEGG and can belong to other species.

1. Rxnbwi-19.X (rxn38696_c), EC 2.7.1.23
   ATP + NAD <=> NADP + ADP + H+  (cytosol)
   Genes: ega:AL523_11195

2. NAD diphosphatase (rxn38181_c), EC 3.6.1.22, 3.6.1.9
   H2O + NAD => AMP + 2 H+ + Nicotinamide ribonucleotide  (cytosol)
   Genes: apel:CA267_016805

3. Atp:Nicotinamide-Nucleotide Adenylyltransferase, Nucleus (rxn35311_c), EC 2.7.7.1, 2.7.7.18
   Nicotinamide ribonucleotide + ATP <=> NAD + PPi  (cytosol)
   Genes: clt:CM240_1495 or mcr:MCFN_02870 or mul:MUL_3692 or smf:Smon_0517 or ega:AL523_14620

4. Nicotinamide ribonucleotide phosphohydrolase (rxn30860_c), EC 3.1.3.5
   H2O + Nicotinamide ribonucleotide <=> Phosphate + N-Ribosylnicotinamide  (cytosol)
   Genes: tco:Theco_1499 or nmk:CHR53_22710

5. N-Ribosylnicotinamide:orthophosphate ribosyltransferase (rxn01646_c), EC 2.4.2.1
   N-Ribosylnicotinamide + Phosphate <=> Nicotinamide + H+ + Ribose 1-phosphate  (cytosol)
   Genes: ega:AL523_06325 or ega:AL523_06320

6. Nicotinamidase (rxn38280_c), EC 3.5.1.19, 3.5.1.4
   H2O + Nicotinamide <=> NH3 + Niacin  (cytosol)
   Genes: carc:NY10_1468 or tep:TepRe1_1603

7. Nicotinate D-ribonucleoside:orthophosphate ribosyltransferase (rxn01647_c), EC 2.4.2.1
   Nicotinate D-ribonucleoside + Phosphate <=> H+ + Niacin + Ribose 1-phosphate  (cytosol)
   Genes: ega:AL523_06325 or ega:AL523_06320

8. Nicotinate Phosphoribosyltransferase (rxn31946_c), EC 2.4.2.11
   PPi + Nicotinate ribonucleotide <=> PRPP + Niacin  (cytosol)
   Genes: ega:AL523_01080 or aaxa:NCTC10138_01451

9. N-ribosylnicotinamide ribohydrolase (rxn15165_c), EC 3.2.2.-, 3.2.2.1
   H2O + N-Ribosylnicotinamide => beta-D-Ribofuranose + H+ + Nicotinamide  (cytosol)
   Genes: ppe:PEPE_0161

10. ATP:N-ribosylnicotinamide 5'-phosphotransferase (rxn01671_c), EC 2.7.1.22
   ATP + N-Ribosylnicotinamide <=> ADP + H+ + Nicotinamide ribonucleotide  (cytosol)
   Genes: smf:Smon_0517

11. Nicotinamide-D-ribonucleotide amidohydrolase (rxn01669_c), EC 3.5.1.42
   H2O + Nicotinamide ribonucleotide <=> NH3 + Nicotinate ribonucleotide  (cytosol)
   Genes: ega:AL523_05235

12. Atp:Nicotinamide-Nucleotide Adenylyltransferase, Nucleus (rxn35310_c), EC 2.7.7.1, 2.7.7.18
   Nicotinate ribonucleotide + ATP => Deamido-NAD + PPi  (cytosol)
   Genes: clt:CM240_1495 or mcr:MCFN_02870 or mul:MUL_3692 or smf:Smon_0517 or ega:AL523_14620

13. Nad(+) Synthetase (rxn32216_c), EC 6.3.1.5, 6.3.5.1
   ATP + NH3 + Deamido-NAD => NAD + PPi + AMP + 2 H+  (cytosol)
   Genes: ega:AL523_01075

14. Deamino-NAD+ nucleotidohydrolase (rxn02154_c), EC 3.6.1.22, 3.6.1.9
   H2O + Deamido-NAD <=> AMP + 2 H+ + Nicotinate ribonucleotide  (cytosol)
   Genes: apel:CA267_016805

15. Nicotinate D-ribonucleotide phosphohydrolase (rxn02400_c), EC 3.1.3.5
   H2O + Nicotinate ribonucleotide => Phosphate + Nicotinate D-ribonucleoside  (cytosol)
   Genes: tco:Theco_1499 or nmk:CHR53_22710

Genes: clt:CM240_1495, mcr:MCFN_02870, mul:MUL_3692, smf:Smon_0517, ega:AL523_14620, ega:AL523_01075, ega:AL523_06325, ega:AL523_06320, ega:AL523_11195, apel:CA267_016805, carc:NY10_1468, tep:TepRe1_1603, ega:AL523_01080, aaxa:NCTC10138_01451, ppe:PEPE_0161, tco:Theco_1499, nmk:CHR53_22710, ega:AL523_05235